One subsystem of Lactobacillus secaliphilus strain DSM 17896 (Tjmoutinho/Lactobacillus), a genome-scale metabolic model of Limosilactobacillus secaliphilus: 3 reactions and 7 genes.
The model file names no subsystems; reactions are grouped by the subsystem or pathway that their identifiers have in BiGG, VMH, KEGG or MetaCyc, so a group may be only a fragment of its pathway.

- NAD + (S)-3-Hydroxybutyryl-CoA <-> NADH + H+ + Acetoacetyl-CoA in the cytosol. (S)-3-Hydroxybutanoyl-CoA:NAD+ oxidoreductase (EC 1.1.1.211, 1.1.1.35), encoded by 396268_._3_._peg_._1392 or 396268_._3_._peg_._1392.
- 2 Acetyl-CoA <-> CoA + Acetoacetyl-CoA in the cytosol. Acetyl-CoA:acetyl-CoA C-acetyltransferase (EC 2.3.1.9), encoded by 396268_._3_._peg_._534 or 396268_._3_._peg_._534.
- NAD + 1-Alcohol <-> NADH + H+ + RCHO in the cytosol. primary_alcohol:NAD+ oxidoreductase (EC 1.1.1.1, 1.1.1.71), encoded by 396268_._3_._peg_._1149 or 396268_._3_._peg_._1342 or 396268_._3_._peg_._737 or 396268_._3_._peg_._778 or 396268_._3_._peg_._797.

Genes: 396268_._3_._peg_._1392, 396268_._3_._peg_._534, 396268_._3_._peg_._1149, 396268_._3_._peg_._1342, 396268_._3_._peg_._737, 396268_._3_._peg_._778, 396268_._3_._peg_._797

Subsystem: Fatty Acid Degradation